Metabolic pathways - Pyxicephalus adspersus (African bullfrog) (part 2 of 11)
KEGG pathway pads01100
Organism: Pyxicephalus adspersus (African bullfrog) (Eukaryotes > Animals > Amphibians > Anura)
The steps and any description are KEGG's general ones. This genome's genes are matched to them by orthology.
Only part of this genome's gene assignments is listed here.

Citrate cycle (TCA cycle, Krebs cycle) (module M00009, complete in this genome):
(2) Citrate <=> Isocitrate. Citrate <=> cis-Aconitate + H2O (R01325, EC 4.2.1.3). Catalysed by aconitate hydratase: ACO1 (140326100), ACO2 (140337362). Then: Isocitrate <=> cis-Aconitate + H2O (R01900, EC 4.2.1.3). Catalysed by aconitate hydratase: ACO1, ACO2. Alternatively: Citrate <=> Isocitrate (R01324, EC 4.2.1.3). Catalysed by aconitate hydratase: ACO1, ACO2.
(3) Isocitrate <=> 2-Oxoglutarate. Isocitrate + NADP+ <=> Oxalosuccinate + NADPH + H+ (R01899, EC 1.1.1.42). Catalysed by isocitrate dehydrogenase: IDH2 (140324674), IDH1 (140335742). Then: Oxalosuccinate <=> 2-Oxoglutarate + CO2 (R00268, EC 1.1.1.42). Catalysed by isocitrate dehydrogenase: IDH2, IDH1. Alternatively: Isocitrate + NADP+ <=> 2-Oxoglutarate + CO2 + NADPH + H+ (R00267, EC 1.1.1.42). Catalysed by isocitrate dehydrogenase: IDH2, IDH1. Alternatively: Isocitrate + NAD+ <=> 2-Oxoglutarate + CO2 + NADH + H+ (R00709, EC 1.1.1.41). Catalysed by isocitrate dehydrogenase (NAD+): IDH3A (140324297), IDH3B (140327610), IDH3G (140343485).
(4) 2-Oxoglutarate + Enzyme N6-(lipoyl)lysine => [Dihydrolipoyllysine-residue succinyltransferase] S-succinyldihydrolipoyllysine. 2-Oxoglutarate + Thiamin diphosphate <=> 3-Carboxy-1-hydroxypropyl-ThPP + CO2 (R00621, EC 1.2.4.2). Catalysed by 2-oxoglutarate dehydrogenase E1 component: OGDH (140324804), OGDHL (140340054). Then: 3-Carboxy-1-hydroxypropyl-ThPP + Enzyme N6-(lipoyl)lysine <=> [Dihydrolipoyllysine-residue succinyltransferase] S-succinyldihydrolipoyllysine + Thiamin diphosphate (R03316, EC 1.2.4.2). Catalysed by 2-oxoglutarate dehydrogenase E1 component: OGDH, OGDHL. Alternatively: 2-Oxoglutarate + Enzyme N6-(lipoyl)lysine <=> [Dihydrolipoyllysine-residue succinyltransferase] S-succinyldihydrolipoyllysine + CO2 (R01700, EC 1.2.4.2). Catalysed by 2-oxoglutarate dehydrogenase E1 component: OGDH, OGDHL.
(5) [Dihydrolipoyllysine-residue succinyltransferase] S-succinyldihydrolipoyllysine => Succinyl-CoA + Enzyme N6-(dihydrolipoyl)lysine. Succinyl-CoA + Enzyme N6-(dihydrolipoyl)lysine <=> CoA + [Dihydrolipoyllysine-residue succinyltransferase] S-succinyldihydrolipoyllysine (R02570, EC 2.3.1.61). Catalysed by 2-oxoglutarate dehydrogenase E2 component (dihydrolipoamide succinyltransferase): DLST (140342100).
(6) Enzyme N6-(dihydrolipoyl)lysine <=> Enzyme N6-(lipoyl)lysine. Enzyme N6-(dihydrolipoyl)lysine + NAD+ <=> Enzyme N6-(lipoyl)lysine + NADH + H+ (R07618, EC 1.8.1.4). Catalysed by dihydrolipoyl dehydrogenase: DLD (140324081).
(7) Succinyl-CoA <=> Succinate. GTP + Succinate + CoA <=> GDP + Orthophosphate + Succinyl-CoA (R00432, EC 6.2.1.4). Catalysed by succinyl-CoA synthetase alpha subunit: SUCLG1 (140327294); succinyl-CoA synthetase beta subunit: SUCLA2 (140329505), SUCLG2 (140337466). Alternatively: ITP + Succinate + CoA <=> IDP + Orthophosphate + Succinyl-CoA (R00727, EC 6.2.1.4). Catalysed by succinyl-CoA synthetase alpha subunit: SUCLG1; succinyl-CoA synthetase beta subunit: SUCLA2, SUCLG2.
(8) Succinate <=> Fumarate. Quinone + Succinate <=> Hydroquinone + Fumarate (R02164, EC 1.3.5.1). Catalysed by succinate dehydrogenase (ubiquinone) flavoprotein subunit: SDHA (140331209); succinate dehydrogenase (ubiquinone) iron-sulfur subunit: SDHB (140341399); succinate dehydrogenase (ubiquinone) cytochrome b560 subunit: SDHC (140342335); succinate dehydrogenase (ubiquinone) membrane anchor subunit: SDHD (140340417).
(9) Fumarate <=> (S)-Malate. (S)-Malate <=> Fumarate + H2O (R01082, EC 4.2.1.2). Catalysed by fumarate hydratase, class II: FH (140329256).
(10) (S)-Malate <=> Oxaloacetate. (S)-Malate + NAD+ <=> Oxaloacetate + NADH + H+ (R00342, EC 1.1.1.37). Catalysed by malate dehydrogenase: MDH1 (140329335); malate dehydrogenase: MDH2 (140334560).

Glycolysis (Embden-Meyerhof pathway), glucose => pyruvate (module M00001, complete in this genome):
(1) alpha-D-Glucose <=> alpha-D-Glucose 6-phosphate. ATP + alpha-D-Glucose <=> ADP + alpha-D-Glucose 6-phosphate (R01786, EC 2.7.1.1, 2.7.1.2). Catalysed by hexokinase: 140324715; glucokinase: GCK (140322605). Alternatively: alpha-D-Glucose + ADP <=> alpha-D-Glucose 6-phosphate + AMP (R09085, EC 2.7.1.147). Catalysed by ADP-dependent glucokinase: ADPGK (140324321), 140329056.
(2) alpha-D-Glucose 6-phosphate <=> D-Fructose 6-phosphate (R13199, EC 5.3.1.9). Catalysed by glucose-6-phosphate isomerase: GPI (140337936).
(3) D-Fructose 6-phosphate <=> D-Fructose 1,6-bisphosphate. ATP + D-Fructose 6-phosphate <=> ADP + D-Fructose 1,6-bisphosphate (R00756, EC 2.7.1.11). Catalysed by 6-phosphofructokinase 1: PFKM (140327342), PFKP (140331544), PFKL (140335850).
(4) D-Fructose 1,6-bisphosphate <=> Glycerone phosphate + D-Glyceraldehyde 3-phosphate (R01068, EC 4.1.2.13). Catalysed by fructose-bisphosphate aldolase, class I: ALDOA (140334934), ALDOB (140338933), ALDOC (140343464).
(5) Glycerone phosphate <=> D-Glyceraldehyde 3-phosphate. D-Glyceraldehyde 3-phosphate <=> Glycerone phosphate (R01015, EC 5.3.1.1). Catalysed by triosephosphate isomerase (TIM): TPI1 (140340036).
(6) D-Glyceraldehyde 3-phosphate <=> 3-Phospho-D-glyceroyl phosphate. D-Glyceraldehyde 3-phosphate + Orthophosphate + NAD+ <=> 3-Phospho-D-glyceroyl phosphate + NADH + H+ (R01061, EC 1.2.1.12). Catalysed by glyceraldehyde 3-phosphate dehydrogenase (phosphorylating): GAPDH (140338820).
(7) 3-Phospho-D-glyceroyl phosphate <=> 3-Phospho-D-glycerate. ATP + 3-Phospho-D-glycerate <=> ADP + 3-Phospho-D-glyceroyl phosphate (R01512, EC 2.7.2.3). Catalysed by phosphoglycerate kinase: 140344541.
(8) 3-Phospho-D-glycerate <=> 2-Phospho-D-glycerate. 2-Phospho-D-glycerate <=> 3-Phospho-D-glycerate (R01518, EC 5.4.2.11). Catalysed by 2,3-bisphosphoglycerate-dependent phosphoglycerate mutase: PGAM2 (140324809), PGAM1 (140339262); bisphosphoglycerate/phosphoglycerate mutase: BPGM (140323362).
(9) 2-Phospho-D-glycerate <=> Phosphoenolpyruvate. 2-Phospho-D-glycerate <=> Phosphoenolpyruvate + H2O (R00658, EC 4.2.1.11). Catalysed by enolase 1/2/3: 140322711, ENO1 (140341378); enolase 4: ENO4 (140339771).
(10) Phosphoenolpyruvate <=> Pyruvate. ATP + Pyruvate <=> ADP + Phosphoenolpyruvate (R00200, EC 2.7.1.40). Catalysed by pyruvate kinase: PKM (140324316); pyruvate kinase isozymes R/L: PKLR (140341867).

De novo purine biosynthesis, PRPP + glutamine => IMP (module M00048, complete in this genome):
(1) 5-Phospho-alpha-D-ribose 1-diphosphate + L-Glutamine <=> 5-Phosphoribosylamine. 5-Phosphoribosylamine + Diphosphate + L-Glutamate <=> L-Glutamine + 5-Phospho-alpha-D-ribose 1-diphosphate + H2O (R01072, EC 2.4.2.14). Catalysed by amidophosphoribosyltransferase: PPAT (140327470).
(2) 5-Phosphoribosylamine <=> 5'-Phosphoribosylglycinamide. ATP + 5-Phosphoribosylamine + Glycine <=> ADP + Orthophosphate + 5'-Phosphoribosylglycinamide (R04144, EC 6.3.4.13). Catalysed by phosphoribosylamine--glycine ligase / phosphoribosylglycinamide formyltransferase / phosphoribosylformylglycinamidine cyclo-ligase: 140321539.
(3) 5'-Phosphoribosylglycinamide <=> 5'-Phosphoribosyl-N-formylglycinamide. 10-Formyltetrahydrofolate + 5'-Phosphoribosylglycinamide <=> Tetrahydrofolate + 5'-Phosphoribosyl-N-formylglycinamide (R04325, EC 2.1.2.2). Catalysed by phosphoribosylamine--glycine ligase / phosphoribosylglycinamide formyltransferase / phosphoribosylformylglycinamidine cyclo-ligase: 140321539.
(4) 5'-Phosphoribosyl-N-formylglycinamide <=> 2-(Formamido)-N1-(5'-phosphoribosyl)acetamidine. ATP + 5'-Phosphoribosyl-N-formylglycinamide + L-Glutamine + H2O <=> ADP + Orthophosphate + 2-(Formamido)-N1-(5'-phosphoribosyl)acetamidine + L-Glutamate (R04463, EC 6.3.5.3). Catalysed by phosphoribosylformylglycinamidine synthase: PFAS (140334676).
(5) 2-(Formamido)-N1-(5'-phosphoribosyl)acetamidine <=> Aminoimidazole ribotide. ATP + 2-(Formamido)-N1-(5'-phosphoribosyl)acetamidine <=> ADP + Orthophosphate + Aminoimidazole ribotide (R04208, EC 6.3.3.1). Catalysed by phosphoribosylamine--glycine ligase / phosphoribosylglycinamide formyltransferase / phosphoribosylformylglycinamidine cyclo-ligase: 140321539.
(6) Aminoimidazole ribotide <=> 5-Carboxyamino-1-(5-phospho-D-ribosyl)imidazole. Reaction R07404.
(7) 5-Carboxyamino-1-(5-phospho-D-ribosyl)imidazole <=> 1-(5-Phospho-D-ribosyl)-5-amino-4-imidazolecarboxylate. Reaction R07405.
  Alternative to steps 6-7: Aminoimidazole ribotide <=> 1-(5-Phospho-D-ribosyl)-5-amino-4-imidazolecarboxylate. 1-(5-Phospho-D-ribosyl)-5-amino-4-imidazolecarboxylate <=> Aminoimidazole ribotide + CO2 (R04209, EC 4.1.1.21). Catalysed by phosphoribosylaminoimidazole carboxylase / phosphoribosylaminoimidazole-succinocarboxamide synthase: PAICS (140327471), 140327802.
(8) 1-(5-Phospho-D-ribosyl)-5-amino-4-imidazolecarboxylate <=> 1-(5'-Phosphoribosyl)-5-amino-4-(N-succinocarboxamide)-imidazole. ATP + 1-(5-Phospho-D-ribosyl)-5-amino-4-imidazolecarboxylate + L-Aspartate <=> ADP + Orthophosphate + 1-(5'-Phosphoribosyl)-5-amino-4-(N-succinocarboxamide)-imidazole (R04591, EC 6.3.2.6). Catalysed by phosphoribosylaminoimidazole carboxylase / phosphoribosylaminoimidazole-succinocarboxamide synthase: PAICS, 140327802.
(9) 1-(5'-Phosphoribosyl)-5-amino-4-(N-succinocarboxamide)-imidazole <=> 1-(5'-Phosphoribosyl)-5-amino-4-imidazolecarboxamide. 1-(5'-Phosphoribosyl)-5-amino-4-(N-succinocarboxamide)-imidazole <=> Fumarate + 1-(5'-Phosphoribosyl)-5-amino-4-imidazolecarboxamide (R04559, EC 4.3.2.2). Catalysed by adenylosuccinate lyase: ADSL (140337413).
(10) 1-(5'-Phosphoribosyl)-5-amino-4-imidazolecarboxamide <=> 1-(5'-Phosphoribosyl)-5-formamido-4-imidazolecarboxamide. 10-Formyltetrahydrofolate + 1-(5'-Phosphoribosyl)-5-amino-4-imidazolecarboxamide <=> Tetrahydrofolate + 1-(5'-Phosphoribosyl)-5-formamido-4-imidazolecarboxamide (R04560, EC 2.1.2.3). Catalysed by phosphoribosylaminoimidazolecarboxamide formyltransferase / IMP cyclohydrolase: ATIC (140335663).
(11) 1-(5'-Phosphoribosyl)-5-formamido-4-imidazolecarboxamide <=> IMP. IMP + H2O <=> 1-(5'-Phosphoribosyl)-5-formamido-4-imidazolecarboxamide (R01127, EC 3.5.4.10). Catalysed by phosphoribosylaminoimidazolecarboxamide formyltransferase / IMP cyclohydrolase: ATIC.

Lysine degradation, lysine => saccharopine => acetoacetyl-CoA (module M00032, complete in this genome):
(1) L-Lysine <=> N6-(L-1,3-Dicarboxypropyl)-L-lysine. N6-(L-1,3-Dicarboxypropyl)-L-lysine + NADP+ + H2O <=> L-Lysine + 2-Oxoglutarate + NADPH + H+ (R00716, EC 1.5.1.8). Catalysed by alpha-aminoadipic semialdehyde synthase: AASS (140324029).
(2) N6-(L-1,3-Dicarboxypropyl)-L-lysine <=> L-2-Aminoadipate 6-semialdehyde. N6-(L-1,3-Dicarboxypropyl)-L-lysine + NAD+ + H2O <=> L-Glutamate + L-2-Aminoadipate 6-semialdehyde + NADH + H+ (R02313, EC 1.5.1.9). Catalysed by alpha-aminoadipic semialdehyde synthase: AASS.
(3) L-2-Aminoadipate 6-semialdehyde <=> L-2-Aminoadipate. L-2-Aminoadipate 6-semialdehyde + NAD+ + H2O <=> L-2-Aminoadipate + NADH + H+ (R03102, EC 1.2.1.31). Catalysed by aldehyde dehydrogenase family 7 member A1: ALDH7A1 (140333974). Alternatively: L-2-Aminoadipate 6-semialdehyde + NADP+ + H2O <=> L-2-Aminoadipate + NADPH + H+ (R03103, EC 1.2.1.31). Catalysed by aldehyde dehydrogenase family 7 member A1: ALDH7A1.
(4) L-2-Aminoadipate <=> 2-Oxoadipate. L-2-Aminoadipate + 2-Oxoglutarate <=> 2-Oxoadipate + L-Glutamate (R01939, EC 2.6.1.39). Catalysed by kynurenine/2-aminoadipate aminotransferase: AADAT (140326973).
(5) 2-Oxoadipate + Enzyme N6-(lipoyl)lysine => [Dihydrolipoyllysine-residue succinyltransferase] S-glutaryldihydrolipoyllysine. 2-Oxoadipate + Enzyme N6-(lipoyl)lysine <=> [Dihydrolipoyllysine-residue succinyltransferase] S-glutaryldihydrolipoyllysine + CO2 (R01940, EC 1.2.4.-). Catalysed by 2-oxoadipate dehydrogenase E1 component: DHTKD1 (140324163). Alternatively: 2-Oxoadipate + Thiamin diphosphate <=> 4-Carboxy-1-hydroxybutyryl-ThPP + CO2 (R13166, EC 1.2.4.-). Catalysed by 2-oxoadipate dehydrogenase E1 component: DHTKD1. Then: 4-Carboxy-1-hydroxybutyryl-ThPP + Enzyme N6-(lipoyl)lysine <=> [Dihydrolipoyllysine-residue succinyltransferase] S-glutaryldihydrolipoyllysine + Thiamin diphosphate (R13167, EC 1.2.4.-). Catalysed by 2-oxoadipate dehydrogenase E1 component: DHTKD1.
(6) [Dihydrolipoyllysine-residue succinyltransferase] S-glutaryldihydrolipoyllysine => Glutaryl-CoA. Glutaryl-CoA + Enzyme N6-(dihydrolipoyl)lysine <=> CoA + [Dihydrolipoyllysine-residue succinyltransferase] S-glutaryldihydrolipoyllysine (R02571, EC 2.3.1.61). Catalysed by 2-oxoglutarate dehydrogenase E2 component (dihydrolipoamide succinyltransferase): DLST.
  Alternative to steps 5-6: 2-Oxoadipate <=> Glutaryl-CoA. 2-Oxoadipate + CoA + NAD+ <=> Glutaryl-CoA + CO2 + NADH + H+ (R01933, EC 1.2.1.-). Catalysed by dihydrolipoyl dehydrogenase: DLD; 2-oxoglutarate dehydrogenase E2 component (dihydrolipoamide succinyltransferase): DLST; 2-oxoadipate dehydrogenase E1 component: DHTKD1.
(7) New starting compound: Enzyme N6-(dihydrolipoyl)lysine <=> Enzyme N6-(lipoyl)lysine. Reaction R07618 (DLD), as in step 6 of module M00009.
(8) From the product of step 6: Glutaryl-CoA <=> Crotonoyl-CoA. Glutaryl-CoA + Electron-transferring flavoprotein <=> Crotonoyl-CoA + Reduced electron-transferring flavoprotein + CO2 (R02488, EC 1.3.8.6). Catalysed by glutaryl-CoA dehydrogenase: GCDH (140322912).
(9) Crotonoyl-CoA <=> (S)-3-Hydroxybutanoyl-CoA. Reaction R03026 (140321159, ECHS1, EHHADH, HADHA), as in step 26 of module M00087.
(10) (S)-3-Hydroxybutanoyl-CoA <=> Acetoacetyl-CoA. Reaction R01975 (HADH, EHHADH), as in step 27 of module M00087.

Leucine degradation, leucine => acetoacetate + acetyl-CoA (module M00036, complete in this genome):
(1) L-Leucine <=> 4-Methyl-2-oxopentanoate. L-Leucine + 2-Oxoglutarate <=> 4-Methyl-2-oxopentanoate + L-Glutamate (R01090, EC 2.6.1.42). Catalysed by branched-chain amino acid aminotransferase: BCAT1 (140323134), 140341199.
(2) 4-Methyl-2-oxopentanoate + Enzyme N6-(lipoyl)lysine => [Dihydrolipoyllysine-residue (2-methylpropanoyl)transferase] S-(3-methylbutanoyl)dihydrolipoyllysine. 4-Methyl-2-oxopentanoate + Thiamin diphosphate <=> 3-Methyl-1-hydroxybutyl-ThPP + CO2 (R07601, EC 1.2.4.4). Catalysed by 2-oxoisovalerate dehydrogenase E1 component subunit alpha: BCKDHA (140344229); 2-oxoisovalerate dehydrogenase E1 component subunit beta: BCKDHB (140328749). Then: 3-Methyl-1-hydroxybutyl-ThPP + Enzyme N6-(lipoyl)lysine <=> [Dihydrolipoyllysine-residue (2-methylpropanoyl)transferase] S-(3-methylbutanoyl)dihydrolipoyllysine + Thiamin diphosphate (R07602, EC 1.2.4.4). Catalysed by 2-oxoisovalerate dehydrogenase E1 component subunit alpha: BCKDHA; 2-oxoisovalerate dehydrogenase E1 component subunit beta: BCKDHB.
(3) [Dihydrolipoyllysine-residue (2-methylpropanoyl)transferase] S-(3-methylbutanoyl)dihydrolipoyllysine <=> 3-Methylbutanoyl-CoA + Enzyme N6-(dihydrolipoyl)lysine. 3-Methylbutanoyl-CoA + Enzyme N6-(dihydrolipoyl)lysine <=> CoA + [Dihydrolipoyllysine-residue (2-methylpropanoyl)transferase] S-(3-methylbutanoyl)dihydrolipoyllysine (R04097, EC 2.3.1.168). Catalysed by 2-oxoisovalerate dehydrogenase E2 component (dihydrolipoyl transacylase): DBT (140336705).
(4) Enzyme N6-(dihydrolipoyl)lysine <=> Enzyme N6-(lipoyl)lysine. Reaction R07618 (DLD), as in step 6 of module M00009.
(5) From the product of step 3: 3-Methylbutanoyl-CoA <=> 3-Methylcrotonyl-CoA. 3-Methylbutanoyl-CoA + FAD <=> 3-Methylcrotonyl-CoA + FADH2 (R04095, EC 1.3.8.7). Catalysed by acyl-CoA dehydrogenase: ACADM.
(6) 3-Methylcrotonyl-CoA <=> 3-Methylglutaconyl-CoA. ATP + 3-Methylcrotonyl-CoA + HCO3- <=> ADP + Orthophosphate + 3-Methylglutaconyl-CoA (R04138, EC 6.4.1.4). Catalysed by 3-methylcrotonyl-CoA carboxylase alpha subunit: MCCC1 (140328506); 3-methylcrotonyl-CoA carboxylase beta subunit: MCCC2 (140334109), 140336397.
(7) 3-Methylglutaconyl-CoA <=> (S)-3-Hydroxy-3-methylglutaryl-CoA. (S)-3-Hydroxy-3-methylglutaryl-CoA <=> 3-Methylglutaconyl-CoA + H2O (R02085, EC 4.2.1.18). Catalysed by methylglutaconyl-CoA hydratase: AUH (140333389).
(8) (S)-3-Hydroxy-3-methylglutaryl-CoA <=> Acetoacetate. (S)-3-Hydroxy-3-methylglutaryl-CoA <=> Acetyl-CoA + Acetoacetate (R01360, EC 4.1.3.4). Catalysed by hydroxymethylglutaryl-CoA lyase: 140324270, HMGCLL1 (140328682).

N-glycan biosynthesis, complex type (module M00075, complete in this genome):
(1) (GlcNAc)3 (Man)5 (Asn)1 <=> (GlcNAc)3 (Man)3 (Asn)1. G00013 + 2 H2O <=> G00014 + 2 alpha-D-Mannose (R05984, EC 3.2.1.114). Catalysed by alpha-mannosidase II: MAN2A2 (140324685), MAN2A1 (140334031).
(2) (GlcNAc)3 (Man)3 (Asn)1 <=> (GlcNAc)4 (Man)3 (Asn)1. UDP-N-acetyl-D-glucosamine + G00014 <=> UDP + G00015 (R05985, EC 2.4.1.143). Catalysed by alpha-1,6-mannosyl-glycoprotein beta-1,2-N-acetylglucosaminyltransferase: 140329625, MGAT2 (140342076).
(3) (GlcNAc)4 (Man)3 (Asn)1 <=> (GlcNAc)5 (Man)3 (Asn)1. UDP-N-acetyl-D-glucosamine + G00015 <=> UDP + G00019 (R05986, EC 2.4.1.144). Catalysed by beta-1,4-mannosyl-glycoprotein beta-1,4-N-acetylglucosaminyltransferase: MGAT3 (140337384).
(4) From the product of step 2: (GlcNAc)4 (Man)3 (Asn)1 <=> (GlcNAc)5 (Man)3 (Asn)1. UDP-N-acetyl-D-glucosamine + G00015 <=> UDP + G00020 (R05987, EC 2.4.1.145). Catalysed by alpha-1,3-mannosylglycoprotein beta-1,4-N-acetylglucosaminyltransferase A/B: MGAT4B (140323488), MGAT4D (140326872), MGAT4A (140331834).
(5) (GlcNAc)5 (Man)3 (Asn)1 <=> (GlcNAc)6 (Man)3 (Asn)1. UDP-N-acetyl-D-glucosamine + G00020 <=> UDP + G00021 (R05991, EC 2.4.1.155). Catalysed by alpha-1,3(6)-mannosylglycoprotein beta-1,6-N-acetyl-glucosaminyltransferase: MGAT5 (140335462); mannosyl alpha-1,6-glycoprotein beta-1,6-N-acetyl-glucosaminyltransferase, isozyme B: MGAT5B (140325792).
(6) (GlcNAc)6 (Man)3 (Asn)1 <=> (GlcNAc)7 (Man)3 (Asn)1. UDP-N-acetyl-D-glucosamine + G00021 <=> UDP + G00022 (R05992, EC 2.4.1.201). Catalysed by alpha-1,3-mannosylglycoprotein beta-1,4-N-acetylglucosaminyltransferase C: MGAT4C (140323836), 140338195.
(7) From the product of step 2: (GlcNAc)4 (Man)3 (Asn)1 <=> Core fucose. GDP-L-fucose + G00015 <=> GDP + Core fucose (R05988, EC 2.4.1.68). Catalysed by glycoprotein 6-alpha-L-fucosyltransferase: FUT8 (140341910).
(8) Core fucose <=> (Gal)2 (GlcNAc)4 (LFuc)1 (Man)3 (Asn)1. 2 UDP-D-galactose + Core fucose <=> 2 UDP + G00017 (R05989, EC 2.4.1.38). Catalysed by beta-1,4-galactosyltransferase 1: B4GALT1 (140326542), 140327411, 140327413; beta-1,4-galactosyltransferase 2: B4GALT2 (140336282); beta-1,4-galactosyltransferase 3: 140321636, 140341472, B4GALT3 (140342261).
(9) (Gal)2 (GlcNAc)4 (LFuc)1 (Man)3 (Asn)1 <=> DS 3. 2 CMP-N-acetylneuraminate + G00017 <=> 2 CMP + DS 3 (R05990, EC 2.4.3.1). Catalysed by beta-galactoside alpha-2,6-sialyltransferase (sialyltransferase 1): 140328271.

Deoxyribonucleotide biosynthesis, ADP/GDP/CDP/UDP => dATP/dGTP/dCTP/dUTP (module M00053, complete in this genome):
(1) ADP <=> dADP. dADP + Thioredoxin disulfide + H2O <=> Thioredoxin + ADP (R02017, EC 1.17.4.1). Catalysed by ribonucleoside-diphosphate reductase subunit M1: RRM1 (140323166); ribonucleoside-diphosphate reductase subunit M2: RRM2 (140328161), RRM2B (140330580).
(2) dADP <=> dATP. ATP + dADP <=> ADP + dATP (R01137, EC 2.7.4.6). Catalysed by nucleoside-diphosphate kinase: NME6 (140324265), 140334920, NME4 (140335166), NME3 (140335227), NME7 (140341128).
(3) New starting compound: GDP <=> dGDP. dGDP + Thioredoxin disulfide + H2O <=> GDP + Thioredoxin (R02019, EC 1.17.4.1). Catalysed by ribonucleoside-diphosphate reductase subunit M1: RRM1; ribonucleoside-diphosphate reductase subunit M2: RRM2, RRM2B.
(4) dGDP <=> dGTP. ATP + dGDP <=> ADP + dGTP (R01857, EC 2.7.4.6). Catalysed by nucleoside-diphosphate kinase: NME6, 140334920, NME4, NME3, NME7.
(5) New starting compound: CDP <=> dCDP. dCDP + Thioredoxin disulfide + H2O <=> Thioredoxin + CDP (R02024, EC 1.17.4.1). Catalysed by ribonucleoside-diphosphate reductase subunit M1: RRM1; ribonucleoside-diphosphate reductase subunit M2: RRM2, RRM2B.
(6) dCDP <=> dCTP. ATP + dCDP <=> ADP + dCTP (R02326, EC 2.7.4.6). Catalysed by nucleoside-diphosphate kinase: NME6, 140334920, NME4, NME3, NME7.
(7) New starting compound: UDP <=> dUDP. dUDP + Thioredoxin disulfide + H2O <=> Thioredoxin + UDP (R02018, EC 1.17.4.1). Catalysed by ribonucleoside-diphosphate reductase subunit M1: RRM1; ribonucleoside-diphosphate reductase subunit M2: RRM2, RRM2B.
(8) dUDP <=> dUTP. ATP + dUDP <=> ADP + dUTP (R02331, EC 2.7.4.6). Catalysed by nucleoside-diphosphate kinase: NME6, 140334920, NME4, NME3, NME7.

Gluconeogenesis, oxaloacetate => fructose-6P (module M00003, complete in this genome):
(1) Oxaloacetate <=> Phosphoenolpyruvate. GTP + Oxaloacetate <=> GDP + Phosphoenolpyruvate + CO2 (R00431, EC 4.1.1.32). Catalysed by phosphoenolpyruvate carboxykinase (GTP): PCK1 (140332942), PCK2 (140333410). Alternatively: ITP + Oxaloacetate <=> IDP + Phosphoenolpyruvate + CO2 (R00726, EC 4.1.1.32). Catalysed by phosphoenolpyruvate carboxykinase (GTP): PCK1, PCK2.
(2) Phosphoenolpyruvate <=> 2-Phospho-D-glycerate. Reaction R00658 (140322711, ENO1, ENO4), as in step 9 of module M00001.
(3) 2-Phospho-D-glycerate <=> 3-Phospho-D-glycerate. Reaction R01518 (PGAM2, PGAM1, BPGM), as in step 8 of module M00001.
(4) 3-Phospho-D-glycerate <=> 3-Phospho-D-glyceroyl phosphate. Reaction R01512 (140344541), as in step 7 of module M00001.
(5) 3-Phospho-D-glyceroyl phosphate <=> D-Glyceraldehyde 3-phosphate. Reaction R01061 (GAPDH), as in step 6 of module M00001.
(6) D-Glyceraldehyde 3-phosphate <=> Glycerone phosphate. Reaction R01015 (TPI1), as in step 5 of module M00001.
(7) Glycerone phosphate + D-Glyceraldehyde 3-phosphate <=> D-Fructose 1,6-bisphosphate. Reaction R01068 (ALDOA, ALDOB, ALDOC), as in step 4 of module M00001.
(8) D-Fructose 1,6-bisphosphate <=> D-Fructose 6-phosphate. Reaction R00762.

Heparan sulfate degradation (module M00078, complete in this genome):
(1) Heparan sulfate <=> (GlcA)2 (GlcN)1 (GlcNAc)1 (LIdoA)1 (S)4. Heparan sulfate + H2O <=> Heparan sulfate + G13034 (R07811, EC 3.2.1.166, 3.2.1.-). Catalysed by heparanase: HPSE (140326662); heparanase 2: HPSE2 (140339917).
(2) (GlcA)2 (GlcN)1 (GlcNAc)1 (LIdoA)1 (S)4 <=> (GlcA)2 (GlcN)1 (GlcNAc)1 (LIdoA)1 (S)3. G13034 + H2O <=> G13035 + Sulfate (R07812, EC 3.1.6.13). Catalysed by iduronate 2-sulfatase: IDS (140343573).
(3) (GlcA)2 (GlcN)1 (GlcNAc)1 (LIdoA)1 (S)3 <=> (GlcA)2 (GlcN)1 (GlcNAc)1 (S)3. G13035 + H2O <=> G13036 + L-Iduronic acid (R07813, EC 3.2.1.76). Catalysed by L-iduronidase: IDUA (140326627).
(4) (GlcA)2 (GlcN)1 (GlcNAc)1 (S)3 <=> (GlcA)2 (GlcN)1 (GlcNAc)1 (S)2. G13036 + H2O <=> G13037 + Sulfate (R07814, EC 3.10.1.1). Catalysed by N-sulfoglucosamine sulfohydrolase: SGSH (140333349).
(5) (GlcA)2 (GlcN)1 (GlcNAc)1 (S)2 <=> (GlcA)2 (GlcNAc)2 (S)2. Acetyl-CoA + G13037 <=> CoA + G13038 (R07815, EC 2.3.1.78). Catalysed by heparan-alpha-glucosaminide N-acetyltransferase: HGSNAT (140326573), 140339683.
(6) (GlcA)2 (GlcNAc)2 (S)2 <=> (GlcA)2 (GlcNAc)1 (S)2. G13038 + H2O <=> G13039 + N-Acetyl-D-glucosamine (R07816, EC 3.2.1.50). Catalysed by alpha-N-acetylglucosaminidase: NAGLU (140325876).
(7) (GlcA)2 (GlcNAc)1 (S)2 <=> (GlcA)2 (GlcNAc)1 (S)1. Reaction R07817.
(8) (GlcA)2 (GlcNAc)1 (S)1 <=> (GlcA)1 (GlcNAc)1 (S)1. G13040 + H2O <=> G09660 + D-Glucuronate (R07818, EC 3.2.1.31). Catalysed by beta-glucuronidase: GUSB (140334034).
(9) (GlcA)1 (GlcNAc)1 (S)1 <=> (GlcA)1 (GlcNAc)1. G09660 + H2O <=> G02632 + Sulfate (R07819, EC 3.1.6.14). Catalysed by N-acetylglucosamine-6-sulfatase: GNS (140322457).

beta-Oxidation, peroxisome, VLCFA (module M00861, complete in this genome):
(1) (6Z,9Z,12Z,15Z,18Z,21Z)-Tetracosahexaenoyl-CoA => (2E,6Z,9Z,12Z,15Z,18Z,21Z)-Tetracosaheptaenoyl-CoA. (6Z,9Z,12Z,15Z,18Z,21Z)-Tetracosahexaenoyl-CoA + Oxygen <=> (2E,6Z,9Z,12Z,15Z,18Z,21Z)-Tetracosaheptaenoyl-CoA + Hydrogen peroxide (R07934, EC 1.3.3.6). Catalysed by acyl-CoA oxidase: ACOX1, ACOX3.
(2) (2E,6Z,9Z,12Z,15Z,18Z,21Z)-Tetracosaheptaenoyl-CoA => (3R,6Z,9Z,12Z,15Z,18Z,21Z)-3-Hydroxytetracosahexaenoyl-CoA. (3R,6Z,9Z,12Z,15Z,18Z,21Z)-3-Hydroxytetracosahexaenoyl-CoA <=> (2E,6Z,9Z,12Z,15Z,18Z,21Z)-Tetracosaheptaenoyl-CoA + H2O (R07935, EC 4.2.1.119). Catalysed by (3R)-3-hydroxyacyl-CoA dehydrogenase / 3a,7a,12a-trihydroxy-5b-cholest-24-enoyl-CoA hydratase / enoyl-CoA hydratase 2: HSD17B4 (140333993).
(3) (3R,6Z,9Z,12Z,15Z,18Z,21Z)-3-Hydroxytetracosahexaenoyl-CoA => (6Z,9Z,12Z,15Z,18Z,21Z)-3-Oxotetracosahexaenoyl-CoA. (3R,6Z,9Z,12Z,15Z,18Z,21Z)-3-Hydroxytetracosahexaenoyl-CoA + NAD+ <=> (6Z,9Z,12Z,15Z,18Z,21Z)-3-Oxotetracosahexaenoyl-CoA + NADH + H+ (R07936, EC 1.1.1.-). Catalysed by (3R)-3-hydroxyacyl-CoA dehydrogenase / 3a,7a,12a-trihydroxy-5b-cholest-24-enoyl-CoA hydratase / enoyl-CoA hydratase 2: HSD17B4.
(4) (6Z,9Z,12Z,15Z,18Z,21Z)-3-Oxotetracosahexaenoyl-CoA => (4Z,7Z,10Z,13Z,16Z,19Z)-Docosahexaenoyl-CoA. (4Z,7Z,10Z,13Z,16Z,19Z)-Docosahexaenoyl-CoA + Acetyl-CoA <=> CoA + (6Z,9Z,12Z,15Z,18Z,21Z)-3-Oxotetracosahexaenoyl-CoA (R07937, EC 2.3.1.16, 2.3.1.176). Catalysed by acetyl-CoA acyltransferase 1: ACAA1; sterol carrier protein 2: 140336504.
(5) New starting compound: (6Z,9Z,12Z,15Z,18Z)-Tetracosapentaenoyl-CoA => (2E,6Z,9Z,12Z,15Z,18Z)-Tetracosahexaenoyl-CoA. (6Z,9Z,12Z,15Z,18Z)-Tetracosapentaenoyl-CoA + Oxygen <=> (2E,6Z,9Z,12Z,15Z,18Z)-Tetracosahexaenoyl-CoA + Hydrogen peroxide (R07950, EC 1.3.3.6). Catalysed by acyl-CoA oxidase: ACOX1, ACOX3.
(6) (2E,6Z,9Z,12Z,15Z,18Z)-Tetracosahexaenoyl-CoA => (3R,6Z,9Z,12Z,15Z,18Z)-3-Hydroxytetracosapentaenoyl-CoA. (3R,6Z,9Z,12Z,15Z,18Z)-3-Hydroxytetracosapentaenoyl-CoA <=> (2E,6Z,9Z,12Z,15Z,18Z)-Tetracosahexaenoyl-CoA + H2O (R07951, EC 4.2.1.119). Catalysed by (3R)-3-hydroxyacyl-CoA dehydrogenase / 3a,7a,12a-trihydroxy-5b-cholest-24-enoyl-CoA hydratase / enoyl-CoA hydratase 2: HSD17B4.
(7) (3R,6Z,9Z,12Z,15Z,18Z)-3-Hydroxytetracosapentaenoyl-CoA => (6Z,9Z,12Z,15Z,18Z)-3-Oxotetracosapentaenoyl-CoA. (3R,6Z,9Z,12Z,15Z,18Z)-3-Hydroxytetracosapentaenoyl-CoA + NAD+ <=> (6Z,9Z,12Z,15Z,18Z)-3-Oxotetracosapentaenoyl-CoA + NADH + H+ (R07952, EC 1.1.1.-). Catalysed by (3R)-3-hydroxyacyl-CoA dehydrogenase / 3a,7a,12a-trihydroxy-5b-cholest-24-enoyl-CoA hydratase / enoyl-CoA hydratase 2: HSD17B4.
(8) (6Z,9Z,12Z,15Z,18Z)-3-Oxotetracosapentaenoyl-CoA => (4Z,7Z,10Z,13Z,16Z)-Docosapentaenoyl-CoA. (4Z,7Z,10Z,13Z,16Z)-Docosapentaenoyl-CoA + Acetyl-CoA <=> CoA + (6Z,9Z,12Z,15Z,18Z)-3-Oxotetracosapentaenoyl-CoA (R07953, EC 2.3.1.16, 2.3.1.176). Catalysed by acetyl-CoA acyltransferase 1: ACAA1; sterol carrier protein 2: 140336504.

Heme biosynthesis, animals and fungi, glycine => heme (module M00868, complete in this genome):
(1) Glycine <=> 5-Aminolevulinate. Succinyl-CoA + Glycine <=> 5-Aminolevulinate + CoA + CO2 (R00830, EC 2.3.1.37). Catalysed by 5-aminolevulinate synthase: ALAS1 (140336957), ALAS2 (140343074).
(2) 5-Aminolevulinate <=> Porphobilinogen. 2 5-Aminolevulinate <=> Porphobilinogen + 2 H2O (R00036, EC 4.2.1.24). Catalysed by porphobilinogen synthase: ALAD (140343173).
(3) Porphobilinogen <=> Hydroxymethylbilane. 4 Porphobilinogen + H2O <=> Hydroxymethylbilane + 4 Ammonia (R00084, EC 2.5.1.61). Catalysed by hydroxymethylbilane synthase: HMBS (140341497).
(4) Hydroxymethylbilane <=> Uroporphyrinogen III. Hydroxymethylbilane <=> Uroporphyrinogen III + H2O (R03165, EC 4.2.1.75). Catalysed by uroporphyrinogen-III synthase: UROS (140339778).
(5) Uroporphyrinogen III <=> Coproporphyrinogen III. Uroporphyrinogen III <=> Coproporphyrinogen III + 4 CO2 (R03197, EC 4.1.1.37). Catalysed by uroporphyrinogen decarboxylase: UROD (140337084).
(6) Coproporphyrinogen III <=> Protoporphyrinogen IX. Coproporphyrinogen III + Oxygen <=> Protoporphyrinogen IX + 2 CO2 + 2 H2O (R03220, EC 1.3.3.3). Catalysed by coproporphyrinogen III oxidase: CPOX (140344504).
(7) Protoporphyrinogen IX <=> Protoporphyrin. Protoporphyrinogen IX + 3 Oxygen <=> Protoporphyrin + 3 Hydrogen peroxide (R03222, EC 1.3.3.4). Catalysed by protoporphyrinogen/coproporphyrinogen III oxidase: PPOX (140342262).
(8) Protoporphyrin <=> Heme. Protoporphyrin + Fe2+ <=> Heme + 2 H+ (R00310, EC 4.98.1.1). Catalysed by protoporphyrin/coproporphyrin ferrochelatase: FECH (140334258).

beta-Oxidation, peroxisome, tri/dihydroxycholestanoyl-CoA => choloyl/chenodeoxycholoyl-CoA (module M00862, complete in this genome):
(1) (25S)-3alpha,7alpha,12alpha-Trihydroxy-5beta-cholestan-26-oyl-CoA <=> (24E)-3alpha,7alpha,12alpha-Trihydroxy-5beta-cholest-24-enoyl-CoA. (25S)-3alpha,7alpha,12alpha-Trihydroxy-5beta-cholestan-26-oyl-CoA + Acceptor <=> (24E)-3alpha,7alpha,12alpha-Trihydroxy-5beta-cholest-24-enoyl-CoA + Reduced acceptor (R08735, EC 1.17.99.3). Catalysed by 3alpha,7alpha,12alpha-trihydroxy-5beta-cholestanoyl-CoA 24-hydroxylase: ACOX2 (140337239).
(2) (24E)-3alpha,7alpha,12alpha-Trihydroxy-5beta-cholest-24-enoyl-CoA <=> (24R,25R)-3alpha,7alpha,12alpha,24-Tetrahydroxy-5beta-cholestanoyl-CoA. (24R,25R)-3alpha,7alpha,12alpha,24-Tetrahydroxy-5beta-cholestanoyl-CoA <=> (24E)-3alpha,7alpha,12alpha-Trihydroxy-5beta-cholest-24-enoyl-CoA + H2O (R04813, EC 4.2.1.107). Catalysed by (3R)-3-hydroxyacyl-CoA dehydrogenase / 3a,7a,12a-trihydroxy-5b-cholest-24-enoyl-CoA hydratase / enoyl-CoA hydratase 2: HSD17B4.
(3) (24R,25R)-3alpha,7alpha,12alpha,24-Tetrahydroxy-5beta-cholestanoyl-CoA <=> 3alpha,7alpha,12alpha-Trihydroxy-5beta-24-oxocholestanoyl-CoA. (24R,25R)-3alpha,7alpha,12alpha,24-Tetrahydroxy-5beta-cholestanoyl-CoA + NAD+ <=> 3alpha,7alpha,12alpha-Trihydroxy-5beta-24-oxocholestanoyl-CoA + NADH + H+ (R04812, EC 1.1.1.-). Catalysed by (3R)-3-hydroxyacyl-CoA dehydrogenase / 3a,7a,12a-trihydroxy-5b-cholest-24-enoyl-CoA hydratase / enoyl-CoA hydratase 2: HSD17B4.
(4) 3alpha,7alpha,12alpha-Trihydroxy-5beta-24-oxocholestanoyl-CoA <=> Choloyl-CoA. Propanoyl-CoA + Choloyl-CoA <=> CoA + 3alpha,7alpha,12alpha-Trihydroxy-5beta-24-oxocholestanoyl-CoA (R03719, EC 2.3.1.176). Catalysed by sterol carrier protein 2: 140336504.
(5) New starting compound: (25S)-3alpha,7alpha-Dihydroxy-5beta-cholestanoyl-CoA <=> (24E)-3alpha,7alpha-Dihydroxy-5beta-cholest-24-enoyl-CoA. (25S)-3alpha,7alpha-Dihydroxy-5beta-cholestanoyl-CoA + Acceptor <=> (24E)-3alpha,7alpha-Dihydroxy-5beta-cholest-24-enoyl-CoA + Reduced acceptor (R08740, EC 1.17.99.3). Catalysed by 3alpha,7alpha,12alpha-trihydroxy-5beta-cholestanoyl-CoA 24-hydroxylase: ACOX2.
(6) (24E)-3alpha,7alpha-Dihydroxy-5beta-cholest-24-enoyl-CoA <=> (24R,25R)-3alpha,7alpha,24-Trihydroxy-5beta-cholestanoyl-CoA. (24E)-3alpha,7alpha-Dihydroxy-5beta-cholest-24-enoyl-CoA + H2O <=> (24R,25R)-3alpha,7alpha,24-Trihydroxy-5beta-cholestanoyl-CoA (R04809, EC 4.2.1.107). Catalysed by (3R)-3-hydroxyacyl-CoA dehydrogenase / 3a,7a,12a-trihydroxy-5b-cholest-24-enoyl-CoA hydratase / enoyl-CoA hydratase 2: HSD17B4.
(7) (24R,25R)-3alpha,7alpha,24-Trihydroxy-5beta-cholestanoyl-CoA <=> 3alpha,7alpha-Dihydroxy-5beta-24-oxocholestanoyl-CoA. (24R,25R)-3alpha,7alpha,24-Trihydroxy-5beta-cholestanoyl-CoA + NAD+ <=> 3alpha,7alpha-Dihydroxy-5beta-24-oxocholestanoyl-CoA + NADH + H+ (R04810, EC 1.1.1.-). Catalysed by (3R)-3-hydroxyacyl-CoA dehydrogenase / 3a,7a,12a-trihydroxy-5b-cholest-24-enoyl-CoA hydratase / enoyl-CoA hydratase 2: HSD17B4.
(8) 3alpha,7alpha-Dihydroxy-5beta-24-oxocholestanoyl-CoA <=> Chenodeoxycholoyl-CoA. Propanoyl-CoA + Chenodeoxycholoyl-CoA <=> CoA + 3alpha,7alpha-Dihydroxy-5beta-24-oxocholestanoyl-CoA (R04811, EC 2.3.1.176). Catalysed by sterol carrier protein 2: 140336504.

C5 isoprenoid biosynthesis, mevalonate pathway (module M00095, complete in this genome):
(1) Acetyl-CoA <=> Acetoacetyl-CoA. Reaction R00238 (ACAT1, ACAT2, ACAA2, HADHB, ACAA1), as in step 28 of module M00087.
(2) Acetoacetyl-CoA + Acetyl-CoA <=> (S)-3-Hydroxy-3-methylglutaryl-CoA. (S)-3-Hydroxy-3-methylglutaryl-CoA + CoA <=> Acetyl-CoA + H2O + Acetoacetyl-CoA (R01978, EC 2.3.3.10). Catalysed by hydroxymethylglutaryl-CoA synthase: HMGCS1 (140334341).
(3) (S)-3-Hydroxy-3-methylglutaryl-CoA <=> (R)-Mevalonate. (R)-Mevalonate + CoA + 2 NADP+ <=> (S)-3-Hydroxy-3-methylglutaryl-CoA + 2 NADPH + 2 H+ (R02082, EC 1.1.1.34). Catalysed by hydroxymethylglutaryl-CoA reductase (NADPH): HMGCR (140334133).
